Caprolactam degradation in an organism or community that the file does not name
Subsystem of tarmodel019D (hongzhonglu/AlphaGEM), a genome-scale metabolic model of an organism or community that the file does not name. It holds 3 reactions and 3 genes.
The model file names no subsystems; reactions are grouped by the subsystem or pathway that their identifiers have in BiGG, VMH, KEGG or MetaCyc, so a group may be only a fragment of its pathway.

1. cyclohexanol dehydrogenase (CYCHEX_2), EC 1.1.1.245
   cyclohexanol + NAD+ -> cyclohexanone + H+ + NADH  (cytosol)
   Genes: 3_2255

2. cyclohexanone monooxygenase (CYCHEXMO), EC 1.14.13.22
   cyclohexanone + H+ + NADPH + O2 -> epsilon-caprolactone + H2O + NADP+  (cytosol)
   Genes: 3_1493 or 3_1493

3. 6-hexanolide hydrolase (6HEXHYD)
   epsilon-caprolactone + H2O -> 6-hydroxyhexanoate + H+  (cytosol)
   Genes: 2_449